One subsystem of 1496.3132.PATRIC.KEGGprot.bhi (csbl/cdifficile_diet_interactions), a genome-scale metabolic model of an organism or community that the file does not name: 3 reactions and 7 genes.
The model file names no subsystems; reactions are grouped by the subsystem or pathway that their identifiers have in BiGG, VMH, KEGG or MetaCyc, so a group may be only a fragment of its pathway.
Gene identifiers with a prefix, such as cdf:CD630_34630, appear to be sequence matches in KEGG and can belong to other species.

- L-Alanine <=> D-Alanine in the cytosol. ALAR (EC 5.1.1.1), encoded by cdf:CD630_34630 or rrs:RoseRS_2559 or cth:Cthe_2697.
- (Ribitol phosphate)n + ATP + D-Alanine <=> O-D-Alanyl-poly(ribitol phosphate) + PPi + AMP + H+ in the cytosol. D-Alanine:poly(ribitol phosphate) ligase (AMP-forming) (EC 6.1.1.13), encoded by cdc:CD196_2697 or cdc:CD196_2695.
- ATP + 2 D-Alanine => ADP + Phosphate + H+ + Ala-Ala in the cytosol. ALAALAr (EC 6.3.2.4), encoded by mmn:midi_01206 or cdf:CD630_14080.

Genes: cdf:CD630_34630, rrs:RoseRS_2559, cth:Cthe_2697, cdc:CD196_2697, cdc:CD196_2695, mmn:midi_01206, cdf:CD630_14080

Subsystem: D-Alanine metabolism